KBase model GCF_000021685.1: beta-Alanine metabolism
Organism: Thermomicrobium roseum DSM 5159
4 reactions and 9 genes.
The model file names no subsystems; reactions are grouped by the subsystem or pathway that their identifiers have in BiGG, VMH, KEGG or MetaCyc, so a group may be only a fragment of its pathway.

- 3-Hydroxypropanoyl-CoA ⇌ H2O + Acrylyl-CoA in the cytosol. 3-Hydroxypropionyl-CoA hydro-lyase (EC 4.2.1.116, 4.2.1.17), encoded by TRD_RS01345 and TRD_RS12905 and TRD_RS13875 and TRD_RS10700 and TRD_RS09715 and TRD_RS08250.
- L-Aspartate + H+ → CO2 + beta-Alanine in the cytosol. L-aspartate 1-carboxy-lyase (beta-alanine-forming) (EC 4.1.1.11, 4.1.1.15), no gene assigned.
- NADH + 2 H+ + beta-Alanine ⇌ H2O + NAD + 3-Aminopropanal in the cytosol. 3-aminopropanal:NAD+ oxidoreductase (EC 1.2.1.-, 1.2.1.19, 1.2.1.3), encoded by TRD_RS06870 and TRD_RS08520.
- ATP + beta-Alanine + Pantoate → PPi + AMP + 2 H+ + PAN in the cytosol. (R)-Pantoate:beta-alanine ligase (AMP-forming) (EC 6.3.2.1), encoded by TRD_RS12720.

Genes: TRD_RS01345, TRD_RS12905, TRD_RS13875, TRD_RS10700, TRD_RS09715, TRD_RS08250, TRD_RS06870, TRD_RS08520, TRD_RS12720